SRR9275334.asm1 (Gibbons-Lab/2021_microbiome_course_data): Glycerophospholipid metabolism
Organism: an organism or community that the file does not name
94 reactions and 9 genes.
The model file names no subsystems; reactions are grouped by the subsystem or pathway that their identifiers have in BiGG, VMH, KEGG or MetaCyc, so a group may be only a fragment of its pathway.

1. 2-acyl-glycerophospho-ethanolamine acyltransferase (n-C14:0)
   2-Acyl-sn-glycero-3-phosphoethanolamine (n-C14:0) + ATP + Tetradecanoate (n-C14:0) -> AMP + Phosphatidylethanolamine (ditetradecanoyl, n-C14:0) + Diphosphate  (cytosol)
   Genes: k141_19_18

2. 2-acyl-glycerophospho-ethanolamine acyltransferase (n-C16:0), EC 2.3.1.40
   2-Acyl-sn-glycero-3-phosphoethanolamine (n-C16:0) + ATP + Hexadecanoate (n-C16:0) -> AMP + Phosphatidylethanolamine (dihexadecanoyl, n-C16:0) + Diphosphate  (cytosol)
   Genes: k141_19_18

3. 2-acyl-glycerophospho-ethanolamine acyltransferase (n-C18:0), EC 2.3.1.40
   2-Acyl-sn-glycero-3-phosphoethanolamine (n-C18:0) + ATP + Octadecanoate (n-C18:0) -> AMP + Phosphatidylethanolamine (dioctadecanoyl, n-C18:0) + Diphosphate  (cytosol)
   Genes: k141_19_18

4. 2-acyl-glycerophospho-ethanolamine acyltransferase (n-C18:1)
   2-Acyl-sn-glycero-3-phosphoethanolamine (n-C18:1) + ATP + Octadecenoate (n-C18:1) -> AMP + Phosphatidylethanolamine (dioctadec-11-enoyl, n-C18:1) + Diphosphate  (cytosol)
   Genes: k141_19_18

5. 2-acyl-glycerophospho-glycerol acyltransferase (n-C14:0)
   2-Acyl-sn-glycero-3-phosphoglycerol (n-C14:0) + ATP + Tetradecanoate (n-C14:0) -> AMP + Phosphatidylglycerol (ditetradecanoyl, n-C14:0) + Diphosphate  (cytosol)
   Genes: k141_19_18

6. 2-acyl-glycerophospho-glycerol acyltransferase (n-C16:0)
   2-Acyl-sn-glycero-3-phosphoglycerol (n-C16:0) + ATP + Hexadecanoate (n-C16:0) -> AMP + Phosphatidylglycerol (dihexadecanoyl, n-C16:0) + Diphosphate  (cytosol)
   Genes: k141_19_18

7. Cardiolipin synthase (n-C16:0)
   2 Phosphatidylglycerol (dihexadecanoyl, n-C16:0) <-> Cardiolipin (tetrahexadecanoyl, n-C16:0) + Glycerol  (cytosol)

8. CLS
   CDP-1,2-dihexadecanoylglycerol + Phosphatidylglycerol (dihexadecanoyl, n-C16:0) <-> Cardiolipin (tetrahexadecanoyl, n-C16:0) + CMP + H+  (cytosol)

9. 2-acyl-glycerophospho-glycerol acyltransferase (n-C18:0)
   2-Acyl-sn-glycero-3-phosphoglycerol (n-C18:0) + ATP + Octadecanoate (n-C18:0) -> AMP + Phosphatidylglycerol (dioctadecanoyl, n-C18:0) + Diphosphate  (cytosol)
   Genes: k141_19_18

10. 2-acyl-glycerophospho-glycerol acyltransferase (n-C18:1)
   2-Acyl-sn-glycero-3-phosphoglycerol (n-C18:1) + ATP + Octadecenoate (n-C18:1) -> AMP + Phosphatidylglycerol (dioctadec-11-enoyl, n-C18:1) + Diphosphate  (cytosol)
   Genes: k141_19_18

11. Acyl-(acyl carrier protein):phosphate acyltransferase (C12:0)
   Dodecanoyl-ACP (n-C12:0ACP) + H+ + Phosphate -> Acyl carrier protein + Dodecanoly-phosphate (n-C12:0)  (cytosol)

12. Acylphosphatase (C12:0)
   Dodecanoly-phosphate (n-C12:0) + H2O -> Dodecanoate (n-C12:0) + 2 H+ + Phosphate  (cytosol)
   Genes: k141_28_150

13. 2-acyl-glycerophospho-ethanolamine acyltransferase (n-C12:0)
   2-Acyl-sn-glycero-3-phosphoethanolamine (n-C12:0) + ATP + Dodecanoate (n-C12:0) -> AMP + Phosphatidylethanolamine (didodecanoyl, n-C12:0) + Diphosphate  (cytosol)
   Genes: k141_19_18

14. 2-acyl-glycerophospho-glycerol acyltransferase (n-C12:0)
   2-Acyl-sn-glycero-3-phosphoglycerol (n-C12:0) + ATP + Dodecanoate (n-C12:0) -> AMP + Phosphatidylglycerol (didodecanoyl, n-C12:0) + Diphosphate  (cytosol)
   Genes: k141_19_18

15. Acyl-(acyl carrier protein):phosphate acyltransferase (C14:1)
   H+ + Phosphate + Cis-tetradec-7-enoyl-[acyl-carrier protein] (n-C14:1) -> Acyl carrier protein + Tetradecanoyl-phosphate (n-C14:1)  (cytosol)

16. Acylphosphatase (C14:1)
   H2O + Tetradecanoyl-phosphate (n-C14:1) -> 2 H+ + Phosphate + Tetradecenoate (n-C14:1)  (cytosol)
   Genes: k141_28_150

17. 2-acyl-glycerophospho-ethanolamine acyltransferase (n-C14:1)
   2-Acyl-sn-glycero-3-phosphoethanolamine (n-C14:1) + ATP + Tetradecenoate (n-C14:1) -> AMP + Phosphatidylethanolamine (ditetradec-7-enoyl, n-C14:1) + Diphosphate  (cytosol)
   Genes: k141_19_18

18. 2-acyl-glycerophospho-glycerol acyltransferase (n-C14:1)
   2-Acyl-sn-glycero-3-phosphoglycerol (n-C14:1) + ATP + Tetradecenoate (n-C14:1) -> AMP + Phosphatidylglycerol (ditetradec-7-enoyl, n-C14:1) + Diphosphate  (cytosol)
   Genes: k141_19_18

19. Acyl-(acyl carrier protein):phosphate acyltransferase (C16:1)
   H+ + Cis-hexadec-9-enoyl-[acyl-carrier protein] (n-C16:1) + Phosphate -> Acyl carrier protein + Hexadecanoyl-phosphate (n-C16:1)  (cytosol)

20. Acylphosphatase (C16:1)
   H2O + Hexadecanoyl-phosphate (n-C16:1) -> 2 H+ + Hexadecenoate (n-C16:1) + Phosphate  (cytosol)
   Genes: k141_28_150

21. 2-acyl-glycerophospho-ethanolamine acyltransferase (n-C16:1)
   2-Acyl-sn-glycero-3-phosphoethanolamine (n-C16:1) + ATP + Hexadecenoate (n-C16:1) -> AMP + Phosphatidylethanolamine (dihexadec-9enoyl, n-C16:1) + Diphosphate  (cytosol)
   Genes: k141_19_18

22. 2-acyl-glycerophospho-glycerol acyltransferase (n-C16:1)
   2-Acyl-sn-glycero-3-phosphoglycerol (n-C16:1) + ATP + Hexadecenoate (n-C16:1) -> AMP + Phosphatidylglycerol (dihexadec-9-enoyl, n-C16:1) + Diphosphate  (cytosol)
   Genes: k141_19_18

23. Diacylglycerol kinase (n-C14:0)
   1,2-Diacyl-sn-glycerol (ditetradecanoyl, n-C14:0) + ATP -> ADP + H+ + 1,2-ditetradecanoyl-sn-glycerol 3-phosphate  (cytosol)

24. CDP-diacylglycerol synthetase (n-C14:0), EC 2.7.7.41
   CTP + H+ + 1,2-ditetradecanoyl-sn-glycerol 3-phosphate -> CDP-1,2-ditetradecanoylglycerol + Diphosphate  (cytosol)
   Genes: k141_27_107

25. Phosphatidylglycerol synthase (n-C14:0)
   CDP-1,2-ditetradecanoylglycerol + Glycerol 3-phosphate -> CMP + H+ + Phosphatidylglycerophosphate (ditetradecanoyl, n-C14:0)  (cytosol)
   Genes: k141_27_39 or k141_28_31

26. Diacylglycerol kinase (n-C14:1)
   1,2-Diacyl-sn-glycerol (ditetradec-7-enoyl, n-C14:1) + ATP -> ADP + H+ + 1,2-ditetradec-7-enoyl-sn-glycerol 3-phosphate  (cytosol)

27. CDP-diacylglycerol synthetase (n-C14:1), EC 2.7.7.41
   CTP + H+ + 1,2-ditetradec-7-enoyl-sn-glycerol 3-phosphate -> CDP-1,2-ditetradec-7-enoylglycerol + Diphosphate  (cytosol)
   Genes: k141_27_107

28. Phosphatidylglycerol synthase (n-C14:1)
   CDP-1,2-ditetradec-7-enoylglycerol + Glycerol 3-phosphate -> CMP + H+ + Phosphatidylglycerophosphate (ditetradec-7-enoyl, n-C14:1)  (cytosol)
   Genes: k141_27_39 or k141_28_31

29. Diacylglycerol kinase (n-C16:0), EC 2.7.1.107
   1,2-Diacyl-sn-glycerol (dihexadecanoyl, n-C16:0) + ATP -> ADP + H+ + 1,2-dihexadecanoyl-sn-glycerol 3-phosphate  (cytosol)
   Genes: k141_44_65

30. CDP-diacylglycerol synthetase (n-C16:0), EC 2.7.7.41
   CTP + H+ + 1,2-dihexadecanoyl-sn-glycerol 3-phosphate -> CDP-1,2-dihexadecanoylglycerol + Diphosphate  (cytosol)
   Genes: k141_27_107

31. CDPPT160
   CDP-1,2-dihexadecanoylglycerol + Myo-Inositol -> CMP + H+ + Phosphatidyl 1D myo inositol  (cytosol)

32. Phosphatidylglycerol synthase (n-C16:0), EC 2.7.8.5
   CDP-1,2-dihexadecanoylglycerol + Glycerol 3-phosphate -> CMP + H+ + Phosphatidylglycerophosphate (dihexadecanoyl, n-C16:0)  (cytosol)
   Genes: k141_27_39 or k141_28_31

33. Diacylglycerol kinase (n-C16:1)
   1,2-Diacyl-sn-glycerol (dihexadec-9-enoyl, n-C16:1) + ATP -> ADP + H+ + 1,2-dihexadec-9-enoyl-sn-glycerol 3-phosphate  (cytosol)

34. CDP-diacylglycerol synthetase (n-C16:1), EC 2.7.7.41
   CTP + H+ + 1,2-dihexadec-9-enoyl-sn-glycerol 3-phosphate -> CDP-1,2-dihexadec-9-enoylglycerol + Diphosphate  (cytosol)
   Genes: k141_27_107

35. Phosphatidylglycerol synthase (n-C16:1), EC 2.7.8.5
   CDP-1,2-dihexadec-9-enoylglycerol + Glycerol 3-phosphate -> CMP + H+ + Phosphatidylglycerophosphate (dihexadec-9-enoyl, n-C16:1)  (cytosol)
   Genes: k141_27_39 or k141_28_31

36. Diacylglycerol kinase (n-C18:0)
   1,2-Diacyl-sn-glycerol (dioctadecanoyl, n-C18:0) + ATP -> ADP + H+ + 1,2-dioctadecanoyl-sn-glycerol 3-phosphate  (cytosol)

37. CDP-diacylglycerol synthetase (n-C18:0), EC 2.7.7.41
   CTP + H+ + 1,2-dioctadecanoyl-sn-glycerol 3-phosphate -> CDP-1,2-dioctadecanoylglycerol + Diphosphate  (cytosol)
   Genes: k141_27_107

38. Phosphatidylglycerol synthase (n-C18:0), EC 2.7.8.5
   CDP-1,2-dioctadecanoylglycerol + Glycerol 3-phosphate -> CMP + H+ + Phosphatidylglycerophosphate (dioctadecanoyl, n-C18:0)  (cytosol)
   Genes: k141_27_39 or k141_28_31

39. Diacylglycerol kinase (n-C18:1)
   1,2-Diacyl-sn-glycerol (dioctadec-11-enoyl, n-C18:1) + ATP -> ADP + H+ + 1,2-dioctadec-11-enoyl-sn-glycerol 3-phosphate  (cytosol)

40. CDP-diacylglycerol synthetase (n-C18:1), EC 2.7.7.41
   CTP + H+ + 1,2-dioctadec-11-enoyl-sn-glycerol 3-phosphate -> CDP-1,2-dioctadec-11-enoylglycerol + Diphosphate  (cytosol)
   Genes: k141_27_107

41. Phosphatidylglycerol synthase (n-C18:1), EC 2.7.8.5
   CDP-1,2-dioctadec-11-enoylglycerol + Glycerol 3-phosphate -> CMP + H+ + Phosphatidylglycerophosphate (dioctadec-11-enoyl, n-C18:1)  (cytosol)
   Genes: k141_27_39 or k141_28_31

42. Glycerol 3 phosphate dehydrogenase  NAD, EC 1.1.1.8, 1.1.1.94
   Dihydroxyacetone phosphate + H+ + Nicotinamide adenine dinucleotide - reduced <-> Glycerol 3-phosphate + Nicotinamide adenine dinucleotide  (cytosol)
   Genes: k141_56_44

43. Glycerol-3-phosphate acyltransferase (C12:0), EC 2.3.1.15
   Dodecanoyl-ACP (n-C12:0ACP) + Glycerol 3-phosphate -> 1-dodecanoyl-sn-glycerol 3-phosphate + Acyl carrier protein  (cytosol)

44. 1-tetradecanoyl-sn-glycerol 3-phosphate O-acyltransferase (n-C12:0), EC 2.3.1.51
   1-dodecanoyl-sn-glycerol 3-phosphate + Dodecanoyl-ACP (n-C12:0ACP) -> Acyl carrier protein + 1,2-didodecanoyl-sn-glycerol 3-phosphate  (cytosol)
   Genes: k141_28_17

45. CDP-diacylglycerol synthetase (n-C12:0), EC 2.7.7.41
   CTP + H+ + 1,2-didodecanoyl-sn-glycerol 3-phosphate -> CDP-1,2-didodecanoylglycerol + Diphosphate  (cytosol)
   Genes: k141_27_107

46. Phosphatidylglycerol synthase (n-C12:0), EC 2.7.8.5
   CDP-1,2-didodecanoylglycerol + Glycerol 3-phosphate -> CMP + H+ + Phosphatidylglycerophosphate (didodecanoyl, n-C12:0)  (cytosol)
   Genes: k141_27_39 or k141_28_31

47. Glycerol-3-phosphate acyltransferase (C14:1), EC 2.3.1.15
   Glycerol 3-phosphate + Cis-tetradec-7-enoyl-[acyl-carrier protein] (n-C14:1) -> 1-tetradec-7-enoyl-sn-glycerol 3-phosphate + Acyl carrier protein  (cytosol)

48. 1-tetradec-7-enoyl-sn-glycerol 3-phosphate O-acyltransferase (n-C14:1), EC 2.3.1.51
   1-tetradec-7-enoyl-sn-glycerol 3-phosphate + Cis-tetradec-7-enoyl-[acyl-carrier protein] (n-C14:1) -> Acyl carrier protein + 1,2-ditetradec-7-enoyl-sn-glycerol 3-phosphate  (cytosol)
   Genes: k141_28_17

49. Glycerol-3-phosphate acyltransferase (C16:1), EC 2.3.1.15
   Glycerol 3-phosphate + Cis-hexadec-9-enoyl-[acyl-carrier protein] (n-C16:1) -> 1-hexadec-9-enoyl-sn-glycerol 3-phosphate + Acyl carrier protein  (cytosol)

50. 1-hexadec-7-enoyl-sn-glycerol 3-phosphate O-acyltransferase (n-C16:1), EC 2.3.1.51
   1-hexadec-9-enoyl-sn-glycerol 3-phosphate + Cis-hexadec-9-enoyl-[acyl-carrier protein] (n-C16:1) -> Acyl carrier protein + 1,2-dihexadec-9-enoyl-sn-glycerol 3-phosphate  (cytosol)
   Genes: k141_28_17

51. Glycerophosphodiester phosphodiesterase (Glycerophosphocholine), EC 3.1.4.2, 3.1.4.46
   Sn-Glycero-3-phosphocholine + H2O -> Choline + Glycerol 3-phosphate + H+  (cytosol)
   Genes: k141_49_37

52. Glycerophosphodiester phosphodiesterase (Glycerophosphoethanolamine), EC 3.1.4.2, 3.1.4.46
   Sn-Glycero-3-phosphoethanolamine + H2O -> Ethanolamine + Glycerol 3-phosphate + H+  (cytosol)
   Genes: k141_49_37

53. Glycerophosphodiester phosphodiesterase (Glycerophosphoserine), EC 3.1.4.46
   Glycerophosphoserine + H2O -> Glycerol 3-phosphate + H+ + L-Serine  (cytosol)
   Genes: k141_49_37

54. Glycerophosphodiester phosphodiesterase (Glycerophosphoinositol), EC 3.1.4.44
   Sn-Glycero-3-phospho-1-inositol + H2O -> Glycerol 3-phosphate + H+ + Myo-Inositol  (cytosol)
   Genes: k141_49_37

55. Lysophospholipase L2 (2-acylglycerophosphoglycerol, n-C14:1)
   2-Acyl-sn-glycero-3-phosphoglycerol (n-C14:1) + H2O -> Glycerophosphoglycerol + H+ + Tetradecenoate (n-C14:1)  (cytosol)

56. Glycerophosphodiester phosphodiesterase (Glycerophosphoglycerol), EC 3.1.4.46
   Glycerophosphoglycerol + H2O -> Glycerol 3-phosphate + Glycerol + H+  (cytosol)
   Genes: k141_49_37

57. Lysophospholipase L2 (2-acylglycerophosphoglycerol, n-C16:1)
   2-Acyl-sn-glycero-3-phosphoglycerol (n-C16:1) + H2O -> Glycerophosphoglycerol + H+ + Hexadecenoate (n-C16:1)  (cytosol)

58. Phosphatidate phosphatase (periplasmic, n-C14:1)
   H2O + 1,2-ditetradec-7-enoyl-sn-glycerol 3-phosphate -> 1,2-Diacyl-sn-glycerol (ditetradec-7-enoyl, n-C14:1) + Phosphate  (periplasm)

59. Phosphatidate phosphatase (periplasmic, n-C16:0), EC 3.1.3.4
   H2O + 1,2-dihexadecanoyl-sn-glycerol 3-phosphate -> 1,2-Diacyl-sn-glycerol (dihexadecanoyl, n-C16:0) + Phosphate  (periplasm)

60. Phosphatidate phosphatase (periplasmic, n-C16:1)
   H2O + 1,2-dihexadec-9-enoyl-sn-glycerol 3-phosphate -> 1,2-Diacyl-sn-glycerol (dihexadec-9-enoyl, n-C16:1) + Phosphate  (periplasm)

61. Phosphatidylglycerol phosphate phosphatase (periplasm, n-C14:0), EC 3.1.3.27
   H2O + Phosphatidylglycerophosphate (didodecanoyl, n-C12:0) -> Phosphatidylglycerol (didodecanoyl, n-C12:0) + Phosphate  (periplasm)

62. Phospholipase A1 (phosphatidylglycerol, n-C12:0) (periplasm)
   H2O + Phosphatidylglycerol (didodecanoyl, n-C12:0) -> 2-Acyl-sn-glycero-3-phosphoglycerol (n-C12:0) + Dodecanoate (n-C12:0) + H+  (periplasm)

63. Phospholipase A2 (phosphatidylglycerol, n-C12:0) (periplasm)
   H2O + Phosphatidylglycerol (didodecanoyl, n-C12:0) -> 1-Acyl-sn-glycero-3-phosphoglycerol (n-C12:0) + Dodecanoate (n-C12:0) + H+  (periplasm)

64. Lysophospholipase L1 (2-acylglycerophosphoglycerol, n-C12:0) (periplasm)
   1-Acyl-sn-glycero-3-phosphoglycerol (n-C12:0) + H2O -> Dodecanoate (n-C12:0) + Glycerophosphoglycerol + H+  (periplasm)

65. Phosphatidylglycerol phosphate phosphatase (periplasm, n-C14:0)
   H2O + Phosphatidylglycerophosphate (ditetradecanoyl, n-C14:0) -> Phosphatidylglycerol (ditetradecanoyl, n-C14:0) + Phosphate  (periplasm)

66. Cardiolipin synthase (periplasmic, n-C14:0)
   2 Phosphatidylglycerol (ditetradecanoyl, n-C14:0) <-> Cardiolipin (tetratetradecanoyl, n-C14:0) + Glycerol  (periplasm)

67. Cardiolipin hydrolase (periplasm, n-C14:0)
   Cardiolipin (tetratetradecanoyl, n-C14:0) + H2O -> H+ + 1,2-ditetradecanoyl-sn-glycerol 3-phosphate + Phosphatidylglycerol (ditetradecanoyl, n-C14:0)  (periplasm)

68. Phosphatidate phosphatase (periplasmic, n-C14:0)
   H2O + 1,2-ditetradecanoyl-sn-glycerol 3-phosphate -> 1,2-Diacyl-sn-glycerol (ditetradecanoyl, n-C14:0) + Phosphate  (periplasm)

69. Phospholipase A1 (phosphatidylglycerol, n-C14:0) (periplasm)
   H2O + Phosphatidylglycerol (ditetradecanoyl, n-C14:0) -> 2-Acyl-sn-glycero-3-phosphoglycerol (n-C14:0) + H+ + Tetradecanoate (n-C14:0)  (periplasm)

70. Cardiolipin synthase (periplasmic, n-C18:0)
   2 Phosphatidylglycerol (dioctadecanoyl, n-C18:0) <-> Cardiolipin (tetraoctadecanoyl, n-C18:0) + Glycerol  (periplasm)

71. Cardiolipin hydrolase (periplasm, n-C18:0)
   Cardiolipin (tetraoctadecanoyl, n-C18:0) + H2O -> H+ + 1,2-dioctadecanoyl-sn-glycerol 3-phosphate + Phosphatidylglycerol (dioctadecanoyl, n-C18:0)  (periplasm)

72. Phosphatidate phosphatase (periplasmic, n-C18:0)
   H2O + 1,2-dioctadecanoyl-sn-glycerol 3-phosphate -> 1,2-Diacyl-sn-glycerol (dioctadecanoyl, n-C18:0) + Phosphate  (periplasm)

73. Phospholipase A1 (phosphatidylglycerol, n-C18:0) (periplasm)
   H2O + Phosphatidylglycerol (dioctadecanoyl, n-C18:0) -> 2-Acyl-sn-glycero-3-phosphoglycerol (n-C18:0) + H+ + Octadecanoate (n-C18:0)  (periplasm)

74. Cardiolipin synthase (periplasmic, n-C18:1)
   2 Phosphatidylglycerol (dioctadec-11-enoyl, n-C18:1) <-> Cardiolipin (tetraoctadec-11-enoyl, n-C18:1) + Glycerol  (periplasm)

75. Cardiolipin hydrolase (periplasm, n-C18:1)
   Cardiolipin (tetraoctadec-11-enoyl, n-C18:1) + H2O -> H+ + 1,2-dioctadec-11-enoyl-sn-glycerol 3-phosphate + Phosphatidylglycerol (dioctadec-11-enoyl, n-C18:1)  (periplasm)

76. Phosphatidate phosphatase (periplasmic, n-C18:1)
   H2O + 1,2-dioctadec-11-enoyl-sn-glycerol 3-phosphate -> 1,2-Diacyl-sn-glycerol (dioctadec-11-enoyl, n-C18:1) + Phosphate  (periplasm)

77. Phospholipase A1 (phosphatidylglycerol, n-C18:1) (periplasm)
   H2O + Phosphatidylglycerol (dioctadec-11-enoyl, n-C18:1) -> 2-Acyl-sn-glycero-3-phosphoglycerol (n-C18:1) + H+ + Octadecenoate (n-C18:1)  (periplasm)

78. Phosphatidylglycerol phosphate phosphatase (periplasm, n-C14:1)
   H2O + Phosphatidylglycerophosphate (ditetradec-7-enoyl, n-C14:1) -> Phosphatidylglycerol (ditetradec-7-enoyl, n-C14:1) + Phosphate  (periplasm)

79. Phospholipase A1 (phosphatidylglycerol, n-C14:1) (periplasm)
   H2O + Phosphatidylglycerol (ditetradec-7-enoyl, n-C14:1) -> 2-Acyl-sn-glycero-3-phosphoglycerol (n-C14:1) + H+ + Tetradecenoate (n-C14:1)  (periplasm)

80. Phosphatidylglycerol phosphate phosphatase (periplasm, n-C16:0), EC 3.1.3.27
   H2O + Phosphatidylglycerophosphate (dihexadecanoyl, n-C16:0) -> Phosphatidylglycerol (dihexadecanoyl, n-C16:0) + Phosphate  (periplasm)

81. Phospholipase A1 (phosphatidylglycerol, n-C16:0) (periplasm)
   H2O + Phosphatidylglycerol (dihexadecanoyl, n-C16:0) -> 2-Acyl-sn-glycero-3-phosphoglycerol (n-C16:0) + H+ + Hexadecanoate (n-C16:0)  (periplasm)

82. Phosphatidylglycerol phosphate phosphatase (periplasm, n-C16:1), EC 3.1.3.27
   H2O + Phosphatidylglycerophosphate (dihexadec-9-enoyl, n-C16:1) -> Phosphatidylglycerol (dihexadec-9-enoyl, n-C16:1) + Phosphate  (periplasm)

83. Phospholipase A1 (phosphatidylglycerol, n-C16:1) (periplasm)
   H2O + Phosphatidylglycerol (dihexadec-9-enoyl, n-C16:1) -> 2-Acyl-sn-glycero-3-phosphoglycerol (n-C16:1) + H+ + Hexadecenoate (n-C16:1)  (periplasm)

84. Phosphatidylglycerol phosphate phosphatase (periplasm, n-C18:0), EC 3.1.3.27
   H2O + Phosphatidylglycerophosphate (dioctadecanoyl, n-C18:0) -> Phosphatidylglycerol (dioctadecanoyl, n-C18:0) + Phosphate  (periplasm)

85. Phosphatidylglycerol phosphate phosphatase (periplasm, n-C18:1), EC 3.1.3.27
   H2O + Phosphatidylglycerophosphate (dioctadec-11-enoyl, n-C18:1) -> Phosphatidylglycerol (dioctadec-11-enoyl, n-C18:1) + Phosphate  (periplasm)

86. Phospholipase A1 (phosphatidylethanolamine, n-C12:0) (periplasm)
   H2O + Phosphatidylethanolamine (didodecanoyl, n-C12:0) -> 2-Acyl-sn-glycero-3-phosphoethanolamine (n-C12:0) + Dodecanoate (n-C12:0) + H+  (periplasm)

87. Phospholipase A1 (phosphatidylethanolamine, n-C14:0) (periplasm)
   H2O + Phosphatidylethanolamine (ditetradecanoyl, n-C14:0) -> 2-Acyl-sn-glycero-3-phosphoethanolamine (n-C14:0) + H+ + Tetradecanoate (n-C14:0)  (periplasm)

88. Phospholipase A1 (phosphatidylethanolamine, n-C14:1) (periplasm)
   H2O + Phosphatidylethanolamine (ditetradec-7-enoyl, n-C14:1) -> 2-Acyl-sn-glycero-3-phosphoethanolamine (n-C14:1) + H+ + Tetradecenoate (n-C14:1)  (periplasm)

89. Phospholipase A1 (phosphatidylethanolamine, n-C16:0) (periplasm), EC 3.1.1.32
   H2O + Phosphatidylethanolamine (dihexadecanoyl, n-C16:0) -> 2-Acyl-sn-glycero-3-phosphoethanolamine (n-C16:0) + H+ + Hexadecanoate (n-C16:0)  (periplasm)

90. Phospholipase A1 (phosphatidylethanolamine, n-C16:1) (periplasm)
   H2O + Phosphatidylethanolamine (dihexadec-9enoyl, n-C16:1) -> 2-Acyl-sn-glycero-3-phosphoethanolamine (n-C16:1) + H+ + Hexadecenoate (n-C16:1)  (periplasm)

91. Phospholipase A1 (phosphatidylethanolamine, n-C18:0) (periplasm), EC 3.1.1.32
   H2O + Phosphatidylethanolamine (dioctadecanoyl, n-C18:0) -> 2-Acyl-sn-glycero-3-phosphoethanolamine (n-C18:0) + H+ + Octadecanoate (n-C18:0)  (periplasm)

92. Phospholipase A1 (phosphatidylethanolamine, n-C18:1) (periplasm)
   H2O + Phosphatidylethanolamine (dioctadec-11-enoyl, n-C18:1) -> 2-Acyl-sn-glycero-3-phosphoethanolamine (n-C18:1) + H+ + Octadecenoate (n-C18:1)  (periplasm)

93. Phospholipase A2 (phosphatidate, n-C12:0) (periplasm), EC 3.1.1.4
   H2O + 1,2-didodecanoyl-sn-glycerol 3-phosphate -> 1-dodecanoyl-sn-glycerol 3-phosphate + Dodecanoate (n-C12:0) + H+  (periplasm)

94. Lysophospholipase L1 (2-acylglycerophosphotidate, n-C12:0) (periplasm), EC 3.1.1.5
   1-dodecanoyl-sn-glycerol 3-phosphate + H2O -> Dodecanoate (n-C12:0) + Glycerol 3-phosphate + H+  (periplasm)

Genes: k141_19_18, k141_28_17, k141_28_150, k141_44_65, k141_27_107, k141_56_44, k141_49_37, k141_27_39, k141_28_31